Histidine metabolism in an organism or community that the file does not name
Subsystem of SRR9206179.asm1 (Gibbons-Lab/2021_microbiome_course_data), a genome-scale metabolic model of an organism or community that the file does not name. It holds 19 reactions and 16 genes.
The model file names no subsystems; reactions are grouped by the subsystem or pathway that their identifiers have in BiGG, VMH, KEGG or MetaCyc, so a group may be only a fragment of its pathway.

1. Allantoate amidinohydrolase  reversible, EC 3.5.3.4
   Allantoate + H2O <=> (-)-Ureidoglycolate + Urea  (cytosol)

2. N Formyl L glutamate amidohydrolase
   N-Formyl-L-glutamate + H2O => Formate + L-Glutamate + H+  (cytosol)

3. Histidinol-phosphate transaminase, EC 2.6.1.9
   L-Glutamate + 3-(Imidazol-4-yl)-2-oxopropyl phosphate => 2-Oxoglutarate + L-Histidinol phosphate  (cytosol)
   Genes: k141_21_24 or k141_86_62 or (k141_21_24 and k141_54_11)

4. Histidinol-phosphatase, EC 3.1.3.15
   H2O + L-Histidinol phosphate => L-Histidinol + Phosphate  (cytosol)
   Genes: k141_101_42 or k141_86_61

5. Histidinol dehydrogenase, cytosol, EC 1.1.1.23
   H2O + L-Histidinol + 2 Nicotinamide adenine dinucleotide => 3 H+ + L-Histidine + 2 Nicotinamide adenine dinucleotide - reduced  (cytosol)
   Genes: k141_86_63

6. Histidase r, EC 4.3.1.3
   L-Histidine => Ammonium + Urocanate  (cytosol)
   Genes: k141_109_15

7. Urocanase, EC 4.2.1.49
   H2O + Urocanate => 4-Imidazolone-5-propanoate  (cytosol)
   Genes: k141_109_19

8. Imidazolonepropionase, EC 3.5.2.7
   4-Imidazolone-5-propanoate + H2O => N-Formimidoyl-L-glutamate  (cytosol)
   Genes: k141_109_17

9. Formimidoyltransferase cyclodeaminase, EC 2.1.2.5, 4.3.1.4
   N-Formimidoyl-L-glutamate + 5,6,7,8-Tetrahydrofolate => 5-Formiminotetrahydrofolate + L-Glutamate  (cytosol)
   Genes: k141_109_18

10. Histidinol dehydrogenase, EC 1.1.1.23
   H2O + L-Histidinol + 2 Nicotinamide adenine dinucleotide => 3 H+ + L-Histidine + 2 Nicotinamide adenine dinucleotide - reduced  (cytosol)
   Genes: k141_86_63

11. Histidinol dehydrogenase step (Histidinal forming)
   L-Histidinol + Nicotinamide adenine dinucleotide <=> H+ + L-histidinal + Nicotinamide adenine dinucleotide - reduced  (cytosol)
   Genes: k141_86_63

12. Histidinol dehydrogenase (histidine forming)
   H2O + L-histidinal + Nicotinamide adenine dinucleotide => 2 H+ + L-Histidine + Nicotinamide adenine dinucleotide - reduced  (cytosol)
   Genes: k141_86_63

13. Phosphoribosylpyrophosphate synthetase, EC 2.7.6.1
   ATP + Alpha-D-Ribose 5-phosphate <=> AMP + H+ + 5-Phospho-alpha-D-ribose 1-diphosphate  (cytosol)
   Genes: k141_61_60

14. ATP phosphoribosyltransferase, EC 2.4.2.17
   ATP + 5-Phospho-alpha-D-ribose 1-diphosphate => Diphosphate + 1-(5-Phosphoribosyl)-ATP  (cytosol)
   Genes: k141_86_64

15. Phosphoribosyl-ATP pyrophosphatase, EC 3.6.1.31
   H2O + 1-(5-Phosphoribosyl)-ATP => H+ + Diphosphate + 1-(5-Phosphoribosyl)-AMP  (cytosol)
   Genes: k141_21_21 or k141_6_74 or k141_86_63

16. Phosphoribosyl-AMP cyclohydrolase, EC 3.5.4.19
   H2O + 1-(5-Phosphoribosyl)-AMP => 1-(5-Phosphoribosyl)-5-[(5-phosphoribosylamino)methylideneamino]imidazole-4-carboxamide  (cytosol)
   Genes: k141_21_21 or k141_86_63

17. 1-(5-phosphoribosyl)-5-[(5-phosphoribosylamino)methylideneamino)imidazole-4-carboxamide isomerase, EC 5.3.1.16
   1-(5-Phosphoribosyl)-5-[(5-phosphoribosylamino)methylideneamino]imidazole-4-carboxamide <=> 5-[(5-phospho-1-deoxyribulos-1-ylamino)methylideneamino]-1-(5-phosphoribosyl)imidazole-4-carboxamide  (cytosol)
   Genes: k141_21_23

18. Imidazole-glycerol-3-phosphate synthase, EC 2.4.2.-, 4.1.3.-
   L-Glutamine + 5-[(5-phospho-1-deoxyribulos-1-ylamino)methylideneamino]-1-(5-phosphoribosyl)imidazole-4-carboxamide => 5-Amino-1-(5-Phospho-D-ribosyl)imidazole-4-carboxamide + D-erythro-1-(Imidazol-4-yl)glycerol 3-phosphate + L-Glutamate + H+  (cytosol)
   Genes: k141_21_22 or k141_21_24 or (k141_21_22 and k141_21_24)

19. Imidazoleglycerol-phosphate dehydratase, EC 4.2.1.19
   D-erythro-1-(Imidazol-4-yl)glycerol 3-phosphate => H2O + 3-(Imidazol-4-yl)-2-oxopropyl phosphate  (cytosol)
   Genes: k141_86_61

Genes: k141_86_64, k141_109_18, k141_86_63, k141_109_15, k141_101_42, k141_86_61, k141_21_24, k141_86_62, k141_54_11, k141_21_22, k141_109_17, k141_21_21, k141_6_74, k141_21_23, k141_61_60, k141_109_19